KBase model GCF_000027305.1: Lipopolysaccharide Biosynthesis / Recycling
Organism: Haemophilus influenzae Rd KW20
10 reactions.
The model file names no subsystems; reactions are grouped by the subsystem or pathway that their identifiers have in BiGG, VMH, KEGG or MetaCyc, so a group may be only a fragment of its pathway.

- ATP + heptosyl-heptosyl-kdo2-lipidA → ADP + 4 H+ + phospho-heptosyl-heptosyl-kdo2-lipidA in the cytosol. LPS heptose kinase I (LPS core synthesis), no gene assigned.
- ADP-L-glycero-D-manno-heptose + phospho-heptosyl-heptosyl-kdo2-lipidA → ADP + heptosyl-phospho-heptosyl-heptosyl-kdo2-lipidA in the cytosol. heptosyltransferase III (LPS core synthesis), no gene assigned.
- ATP + heptosyl-phospho-heptosyl-heptosyl-kdo2-lipidA → ADP + H+ + phospho-heptosyl-phospho-heptosyl-heptosyl-kdo2-lipidA in the cytosol. LPS heptose kinase II (LPS core synthesis), no gene assigned.
- CMP-KDO + phospho-heptosyl-phospho-heptosyl-heptosyl-kdo2-lipidA → CMP + H+ + kdo-phospho-heptosyl-phospho-heptosyl-heptosyl-kdo2-lipidA in the cytosol. 3-deoxy-D-manno-octulosonic acid transferase III (LPS core biosynthesis), no gene assigned.
- 4 H+ + dTDP-rhamnose + kdo-phospho-heptosyl-phospho-heptosyl-heptosyl-kdo2-lipidA → dTDP + inner core oligosaccharide lipid A in the cytosol. rhamnosyltransferase I (LPS core biosynthesis), no gene assigned.
- UDP-glucose + inner core oligosaccharide lipid A → UDP + 4 H+ + glucosyl-inner core oligosaccharide lipid A in the cytosol. glucosyltransferase I (LPS core synthesis), no gene assigned.
- UDP-glucose + glucosyl-inner core oligosaccharide lipid A → UDP + galactosyl-glucosyl-inner core oligosaccharide lipid A in the cytosol. galactosyltransferase I (LPS core synthesis), no gene assigned.
- UDP-glucose + galactosyl-glucosyl-inner core oligosaccharide lipid A → UDP + glucosyl-galactosyl-glucosyl-inner core oligosaccharide lipid A in the cytosol. glucosyltransferase II (LPS core synthesis), no gene assigned.
- UDP-glucose + glucosyl-galactosyl-glucosyl-inner core oligosaccharide lipid A → UDP + glucosyl-glucosyl-galactosyl-glucosyl-inner core oligosaccharide lipid A in the cytosol. glucosyltransferase III (LPS core synthesis), no gene assigned.
- ADP-L-glycero-D-manno-heptose + glucosyl-glucosyl-galactosyl-glucosyl-inner core oligosaccharide lipid A → ADP + core oligosaccharide lipid A in the cytosol. heptosyltransferase IV (LPS core synthesis), no gene assigned.